One subsystem of 909952.3 (emmamglass/PATHGENN), a genome-scale metabolic model of Cutibacterium acnes 266: 3 reactions and 1 gene.
The model file names no subsystems; reactions are grouped by the subsystem or pathway that their identifiers have in BiGG, VMH, KEGG or MetaCyc, so a group may be only a fragment of its pathway.
The model names genes by KEGG entries, such as ctm:Cabther_A0150. These are probably homologs, not this organism's own genes.

1. RXN-7658, EC 1.3.1.-
   NADPH + H+ + Geranylgeranyl diphosphate <-> Dihydrogeranylgeranyl diphosphate + NADP  (cytosol)
   Genes: ctm:Cabther_A0150

2. RXN-7659, EC 1.3.1.-
   NADPH + H+ + Dihydrogeranylgeranyl diphosphate <-> NADP + Tetrahydrogeranylgeranyl diphosphate  (cytosol)
   Genes: ctm:Cabther_A0150

3. RXN-7660, EC 1.3.1.-
   Tetrahydrogeranylgeranyl diphosphate + NADPH + H+ <-> NADP + Phytyl diphosphate  (cytosol)
   Genes: ctm:Cabther_A0150

Subsystem: phytyl diphosphate biosynthesis